One subsystem of m9-EX_glc_e:7.44-controlContext_Model (extrevaro/e-merlin), a genome-scale metabolic model of Pseudomonas putida KT2440: 15 reactions and 17 genes.
The model file names no subsystems; reactions are grouped by the subsystem or pathway that their identifiers have in BiGG, VMH, KEGG or MetaCyc, so a group may be only a fragment of its pathway.

reaction | equation | compartment | EC | gene rule | PMID
L PipecolateNADP 2 oxidoreductase | Delta1-Piperideine-2-carboxylate + H+ + NADPH => L-pipecolic acid; piperidine-2-carboxylic acid + NADP+ | cytosol | 1.5.1.1, 1.5.1.21, 1.5.1.25 | PP_3591 | -
L Pipecolateoxygen 1 6 oxidoreductase | L-pipecolic acid; piperidine-2-carboxylic acid + O2 => H+ + Hydrogen peroxide + 2,3,4,5-Tetrahydropyridine-2-carboxylate | cytosol | 1.5.3.7 | PP_5257 | -
Lysine oxygenase | L-Lysine + O2 => 5-Aminopentanamide + CO2 + H+ + H2O | cytosol | 1.13.12.2 | PP_0383 | -
5 aminopentanamide amidohydrolase | 5-Aminopentanamide + H+ + H2O => 5-Aminopentanoate + Ammonium | cytosol | - | PP_0382 | -
5-aminopentanoate:2-oxoglutarate aminotransferase | 5-Aminopentanoate + 2-Oxoglutarate <=> L-Glutamate + 5-Oxopentanoate | cytosol | 2.6.1.48 | PP_0214 | -
Glutarate-semialdehyde:NAD+ oxidoreductase | H2O + NAD+ + 5-Oxopentanoate <=> Glutarate + 2 H+ + NADH | cytosol | 1.2.1.20 | PP_0213 | -
Glutarate hydroxylase | 2-Oxoglutarate + Glutarate + O2 => CO2 + Succinate + (S)-2-Hydroxyglutarate | cytosol | - | PP_2909 | -
Lysine racemase | L-Lysine <=> D-Lysine | cytosol | 5.1.1.5, 5.1.1.9 | PP_3722 | -
D Amino acid dehydrogenase | FAD + H2O + D-Lysine => 6-Amino-2-oxohexanoate + FADH2 + Ammonium | cytosol | - | PP_2246 or PP_3596 or PP_4434 or PP_5270 | -
D Lysine2 oxoglutarate aminotransferase | 2-Oxoglutarate + D-Lysine <=> 6-Amino-2-oxohexanoate + D-Glutamate | cytosol | - | PP_3590 | -
D Lysinepyruvate aminotransferase | D-Lysine + Pyruvate <=> 6-Amino-2-oxohexanoate + D-Alanine | cytosol | - | PP_3590 | -
2 Oxoadipatelipoamde 2 oxidoreductase decarboxylating and acceptor succinylating | 2 Oxoadipate C6H6O5 + H+ + Lipoamide C8H15NOS2 => S-Glutaryldihydrolipoamide + CO2 | cytosol | 1.2.4.2 | PP_4188 | -
Glutaryl CoAdihydrolipoamide S succinyltransferase | S-Glutaryldihydrolipoamide + CoA => Dihydrolipoamide C8H17NOS2 + Glutaryl-CoA mitochondria | cytosol | 2.3.1.61 | PP_4189 | -
Glutaryl-CoA dehydrogenase (citosol) | FAD + Glutaryl-CoA mitochondria + H+ => Crotonoyl-CoA + CO2 + FADH2 | cytosol | 1.3.8.6, 1.3.99.7 | PP_0158 | -
L-aminoadipate-semialdehyde dehydrogenase (NADH) | L 2 Aminoadipate 6 semialdehyde C6H11NO3 + H2O + NAD+ => L 2 Aminoadipate C6H10NO4 + 2 H+ + NADH | cytosol | 1.2.1.31 | PP_5258 | -

Subsystem: Lysine metabolism